Pyrimidine catabolism in an organism or community that the file does not name
Subsystem of SRR9274739.asm1 (Gibbons-Lab/2021_microbiome_course_data), a genome-scale metabolic model of an organism or community that the file does not name. It holds 5 reactions and 5 genes.
The model file names no subsystems; reactions are grouped by the subsystem or pathway that their identifiers have in BiGG, VMH, KEGG or MetaCyc, so a group may be only a fragment of its pathway.

- 5,6-dihydrouracil + H2O → N-Carbamoyl-beta-alanine + H+ in the cytosol. Dihydropyrimidinase (5,6-dihydrouracil) (EC 3.5.2.2), encoded by k141_120_114 or k141_146_15.
- 5,6-Dihydrothymine + H2O → 3-Ureidoisobutyrate + H+ in the cytosol. Dihydropyrimidinase (dihydrothymine) (EC 3.5.2.2), encoded by k141_120_114.
- 3-Ureidoisobutyrate + H2O + 2 H+ → D-3-Amino-isobutanoate + CO2 + Ammonium in the cytosol. Beta-ureidopropionase (D-3-amino-isobutanoate forming), encoded by k141_39_14.
- 5,6-dihydrouracil + NADP+ ⇌ H+ + NADPH + Uracil in the cytosol. Dihydrouracil dehydrogenase (NADP) (EC 1.3.1.2), encoded by k141_154_111 or (k141_154_111 and k141_24_4).
- 5,6-Dihydrothymine + NADP+ ⇌ H+ + NADPH + Thymine in the cytosol. Dihydrothymin dehydrogenase (NADP) (EC 1.3.1.2), encoded by k141_154_111 or (k141_154_111 and k141_24_4).

Genes: k141_39_14, k141_120_114, k141_146_15, k141_154_111, k141_24_4